Aminoacyl-tRNA biosynthesis in Chlamydia trachomatis L2b/Ams3
Subsystem of Path2Models BMID000000142735, a genome-scale metabolic model of Chlamydia trachomatis L2b/Ams3. It holds 26 reactions and 42 genes.
The model assigns no subsystems; reactions are grouped by the KEGG pathway of their KEGG reaction, so a group may be only a fragment of its pathway. Arrows are two-way because the pipeline did not curate directions.

reaction | equation | compartment | EC | gene rule | PMID
10-Formyltetrahydrofolate:L-methionyl-tRNA N-formyltransferase | (6S)-5,6,7,8-tetrahydrofolate + N-formylmethionyl-tRNA(fMet) ⇌ 10-formyltetrahydrofolate(2-) + Met-tRNA(Met) | intracellular | 2.1.2.9 | L2BAMS3_00556 | -
L-Methionine:tRNAMet ligase (AMP-forming) | H(+) + diphosphate(3-) + AMP + Met-tRNA(Met) ⇌ ATP + L-methionine zwitterion + tRNA(Met) | intracellular | 6.1.1.10 | L2BAMS3_00034 or MetaCyc_GJU4_33_MONOMER | -
L-Cysteine:tRNA(Cys) ligase (AMP-forming) | H(+) + ATP + L-cysteine zwitterion + tRNA(Cys) ⇌ diphosphate(3-) + AMP + L-cysteinyl-tRNA(Cys) | intracellular | 6.1.1.16 | L2BAMS3_00831 or MetaCyc_GJU4_831_MONOMER | -
L-glutamate:tRNA(Glu) ligase (AMP-forming) | ATP + L-glutamate + tRNA(Glu) ⇌ diphosphate(3-) + AMP + L-glutamyl-tRNA(Glu) | intracellular | 6.1.1.17, 6.1.1.24 | L2BAMS3_00464 or MetaCyc_GJU4_472_MONOMER | -
Glu-tRNA(Gln):L-glutamine amido-ligase(ADP-forming) | H2O + ATP + L-glutamine zwitterion + L-glutamyl-tRNA(Glu) ⇌ 2 H(+) + ADP + L-glutamate + Gln-tRNA(Gln) + phosphate | intracellular | 6.3.5.7 | L2BAMS3_00003 or L2BAMS3_00004 or L2BAMS3_00005 or MetaCyc_GJU4_3_MONOMER | -
L-Glutamine:tRNA(Gln) ligase (AMP-forming) | H(+) + diphosphate(3-) + AMP + Gln-tRNA(Gln) ⇌ ATP + L-glutamine zwitterion + tRNA(Gln) | intracellular | 6.1.1.18 | - | -
Asp-tRNA(Asn):L-glutamine amido-ligase (ADP-forming) | H2O + ATP + L-glutamine zwitterion + L-aspartyl-tRNA(Asn) ⇌ 2 H(+) + ADP + L-glutamate + Asn-tRNA(Asn) + phosphate | intracellular | 6.3.5.6 | L2BAMS3_00003 or L2BAMS3_00004 or L2BAMS3_00005 or MetaCyc_GJU4_3_MONOMER | -
L-Asparagine:tRNA(Asn) ligase (AMP-forming) | H(+) + diphosphate(3-) + AMP + Asn-tRNA(Asn) ⇌ L-asparagine zwitterion + ATP + tRNA(Asn) | intracellular | 6.1.1.22 | - | -
L-Aspartate:tRNAAsp ligase (AMP-forming) | ATP + L-aspartate(1-) + tRNA(Asn) ⇌ diphosphate(3-) + AMP + L-aspartyl-tRNA(Asn) | intracellular | 6.1.1.-, 6.1.1.23 | - | -
L-Aspartate:tRNA(Asp) ligase (AMP-forming) | ATP + L-aspartate(1-) + tRNA(Asp) ⇌ diphosphate(3-) + AMP + L-aspartyl-tRNA(Asn) | intracellular | 6.1.1.12, 6.1.1.23 | L2BAMS3_00569 or MetaCyc_GJU4_573_MONOMER | -
L-Isoleucine:tRNA(Ile) ligase (AMP-forming) | H(+) + diphosphate(3-) + AMP + L-isoleucyl-tRNA(Ile) ⇌ L-isoleucine zwitterion + ATP + tRNA(Ile) | intracellular | 6.1.1.5 | L2BAMS3_00021 | -
L-Histidine:tRNA(His) ligase (AMP-forming) | H(+) + diphosphate(3-) + AMP + L-histidyl-tRNA(His) ⇌ L-histidine zwitterion + ATP + tRNA(His) | intracellular | 6.1.1.21 | L2BAMS3_00570 or MetaCyc_GJU4_574_MONOMER | -
L-Phenylalanine:tRNA(Ala) ligase (AMP-forming) | H(+) + diphosphate(3-) + AMP + L-phenylalanyl-tRNA(Phe) ⇌ ATP + tRNA(Phe) + L-phenylalanine | intracellular | 6.1.1.20 | L2BAMS3_00497 or L2BAMS3_00889 or MetaCyc_GJU4_505_MONOMER or MetaCyc_GJU4_890_MONOMER | -
L-Arginine:tRNA(Arg) ligase (AMP-forming) | 2 H(+) + diphosphate(3-) + AMP + Arg-tRNA(Arg) ⇌ ATP + L-argininium(1+) + tRNA(Arg) | intracellular | 6.1.1.19 | L2BAMS3_00473 or MetaCyc_GJU4_481_MONOMER | -
glycine:tRNA(Gly) ligase (AMP-forming) | H(+) + diphosphate(3-) + AMP + glycyl-tRNA(Gly) ⇌ glycine + ATP + tRNA(Gly) | intracellular | 6.1.1.14 | L2BAMS3_00844 or MetaCyc_GJU4_846_MONOMER | -
L-Serine:tRNA(Ser) ligase (AMP-forming) | H(+) + diphosphate(3-) + AMP + L-seryl-tRNA(Ser) ⇌ ATP + L-serine + tRNA(Ser) | intracellular | 6.1.1.11 | L2BAMS3_00769 or MetaCyc_GJU4_770_MONOMER | -
L-serine:tRNASec ligase (AMP-forming) | H(+) + ATP + L-serine + tRNA(Sec) ⇌ diphosphate(3-) + AMP + L-seryl-tRNA(Sec) | intracellular | 6.1.1.11 | L2BAMS3_00769 or MetaCyc_GJU4_770_MONOMER | -
L-Valine:tRNAVal ligase (AMP-forming) | H(+) + diphosphate(3-) + AMP + L-valyl-tRNA(Val) ⇌ L-valine zwitterion + ATP + tRNA(Val) | intracellular | 6.1.1.9 | L2BAMS3_00307 or MetaCyc_GJU4_316_MONOMER | -
L-Alanine:tRNA(Ala) ligase (AMP-forming) | H(+) + diphosphate(3-) + AMP + Ala-tRNA(Ala) ⇌ ATP + L-alanine zwitterion + tRNA(Ala) | intracellular | 6.1.1.7 | L2BAMS3_00793 or MetaCyc_GJU4_794_MONOMER | -
L-Lysine:tRNALys ligase (AMP-forming) | H(+) + ATP + L-lysinium(1+) + MNXM95609 ⇌ diphosphate(3-) + AMP + L-lysyl-tRNA(Lys) | intracellular | 6.1.1.6 | L2BAMS3_00830 or MetaCyc_GJU4_830_MONOMER | -
L-Leucine:tRNA(Leu) ligase (AMP-forming) | H(+) + diphosphate(3-) + AMP + Leu-tRNA(Leu) ⇌ L-leucine zwitterion + ATP + tRNA(Leu) | intracellular | 6.1.1.4 | L2BAMS3_00212 or MetaCyc_GJU4_220_MONOMER | -
L-Threonine:tRNA(Thr) ligase (AMP-forming) | H(+) + diphosphate(3-) + AMP + L-threonyl-tRNA(Thr) ⇌ L-threonine zwitterion + ATP + tRNA(Thr) | intracellular | 6.1.1.3 | L2BAMS3_00608 or MetaCyc_GJU4_612_MONOMER | -
L-Tryptophan -tRNA(Trp) ligase (AMP-forming) | H(+) + diphosphate(3-) + AMP + L-tryptophyl-tRNA(Trp) ⇌ ATP + tRNA(Trp) + L-tryptophan zwitterion | intracellular | 6.1.1.2 | L2BAMS3_00612 or MetaCyc_GJU4_616_MONOMER | -
L-Tyrosine:tRNA(Tyr) ligase (AMP-forming) | H(+) + diphosphate(3-) + AMP + L-tyrosyl-tRNA(Tyr) ⇌ ATP + L-tyrosine zwitterion + tRNA(Tyr) | intracellular | 6.1.1.1 | L2BAMS3_00065 or MetaCyc_GJU4_66_MONOMER | -
L-proline:tRNA(Pro) ligase (AMP-forming) | H(+) + diphosphate(3-) + AMP + L-prolyl-tRNA(Pro) ⇌ L-proline + ATP + tRNA(Pro) | intracellular | 6.1.1.15 | L2BAMS3_00407 or MetaCyc_GJU4_415_MONOMER | -
L-Glutamate:tRNA(Gln) ligase (AMP-forming) | H(+) + ATP + tRNA(Gln) + L-glutamate ⇌ diphosphate(3-) + AMP + L-glutamyl-tRNA(Glu) | intracellular | 6.1.1.24 | MetaCyc_GJU4_472_MONOMER | -

Genes: L2BAMS3_00556, L2BAMS3_00464, MetaCyc_GJU4_472_MONOMER, L2BAMS3_00021, L2BAMS3_00570, MetaCyc_GJU4_574_MONOMER, L2BAMS3_00497, L2BAMS3_00889, MetaCyc_GJU4_505_MONOMER, MetaCyc_GJU4_890_MONOMER, L2BAMS3_00473, MetaCyc_GJU4_481_MONOMER, L2BAMS3_00831, MetaCyc_GJU4_831_MONOMER, L2BAMS3_00844, MetaCyc_GJU4_846_MONOMER, L2BAMS3_00569, MetaCyc_GJU4_573_MONOMER, L2BAMS3_00769, MetaCyc_GJU4_770_MONOMER, L2BAMS3_00034, MetaCyc_GJU4_33_MONOMER, L2BAMS3_00307, MetaCyc_GJU4_316_MONOMER, L2BAMS3_00793, MetaCyc_GJU4_794_MONOMER, L2BAMS3_00830, MetaCyc_GJU4_830_MONOMER, L2BAMS3_00212, MetaCyc_GJU4_220_MONOMER, L2BAMS3_00608, MetaCyc_GJU4_612_MONOMER, L2BAMS3_00612, MetaCyc_GJU4_616_MONOMER, L2BAMS3_00065, MetaCyc_GJU4_66_MONOMER, L2BAMS3_00407, MetaCyc_GJU4_415_MONOMER, L2BAMS3_00003, L2BAMS3_00004, L2BAMS3_00005, MetaCyc_GJU4_3_MONOMER